A KEGG organism pathway
Organism: Melissococcus plutonius DAT561 (Prokaryotes > Bacteria > Bacilli > Melissococcus)
Derived from the reference map by orthology, which does not show that the pathway is active here.

## Genes
* MPD5_1230: mevalonate kinase [K00869; EC 2.7.1.36]
* MPD5_1397: manganese superoxide dismutase [K04564; EC 1.15.1.1]

The pathway described above: Peroxisome - Melissococcus plutonius DAT561
KEGG pathway mpx04146
Class: Cellular Processes > Transport and catabolism

Peroxisomes are essential organelles that play a key role in redox signalling and lipid homeostasis. They contribute to many crucial metabolic processes such as fatty acid oxidation, biosynthesis of ether lipids and free radical detoxification. The biogenesis of peroxisomes starts with the early peroxins PEX3, PEX16 and PEX19 and proceeds via several steps. The import of membrane proteins into peroxisomes needs PEX19 for recognition, targeting and insertion via docking at PEX3. Matrix proteins in the cytosol are recognized by peroxisomal targeting signals (PTS) and transported to the docking complex at the peroxisomal membrane. Peroxisomes' deficiencies lead to severe and often fatal inherited peroxisomal disorders (PD). PDs are usually classified in two groups. The first group is disorders of peroxisome biogenesis which include Zellweger syndrome, and the second group is single peroxisomal enzyme deficiencies.
